Benzoate degradation in an organism or community that the file does not name
Subsystem of BF_SR (itsamit/BovineGut), a genome-scale metabolic model of an organism or community that the file does not name. It holds 8 reactions and 6 genes.
The model file names no subsystems; reactions are grouped by the subsystem or pathway that their identifiers have in BiGG, VMH, KEGG or MetaCyc, so a group may be only a fragment of its pathway.

- 4-Carboxy-2-hydroxymuconate semialdehyde + H2O ⇌ 4-Methylene-2-oxoglutarate + Formate + H+ in the c0sr. rxn11610 (EC 3.7.1.-), encoded by fig|6666666.1104745.peg.1707.
- 4-Carboxymuconolactone + H+ → 3-oxoadipate-enol-lactone + CO2 in the c0sr. 4-Carboxymuconolactone carboxy-lyase (EC 4.1.1.44), encoded by fig|6666666.1104745.peg.1158 or fig|6666666.1104745.peg.433.
- 6-Ketoxycyclohex-1-ene-1-carboxyl-CoA + 2 H2O ⇌ 3-Hydroxypimelyl-CoA + H+ in the c0sr. rxn03873 (EC 3.7.1.-, 3.7.1.21), encoded by fig|6666666.1104745.peg.1707.
- NADP + (S)-3-Hydroxybutyryl-CoA ⇌ NADPH + Acetoacetyl-CoA + H+ in the c0bf. (S)-3-Hydroxybutanoyl-CoA:NADP+ oxidoreductase (EC 1.1.1.157), encoded by fig|6666666.1032887.peg.3544 or fig|6666666.1032887.peg.3544.
- 4-Carboxy-2-hydroxymuconate semialdehyde + H2O ⇌ 4-Methylene-2-oxoglutarate + Formate + H+ in the c0bf. rxn11610 (EC 3.7.1.-), encoded by fig|6666666.1032887.peg.2174.
- 4-Carboxymuconolactone + H+ → 3-oxoadipate-enol-lactone + CO2 in the c0bf. 4-Carboxymuconolactone carboxy-lyase (EC 4.1.1.44), encoded by fig|6666666.1032887.peg.126.
- 6-Ketoxycyclohex-1-ene-1-carboxyl-CoA + 2 H2O ⇌ 3-Hydroxypimelyl-CoA + H+ in the c0bf. rxn03873 (EC 3.7.1.-, 3.7.1.21), encoded by fig|6666666.1032887.peg.2174.
- H+ + Glutaconyl-1-CoA → CO2 + Crotonyl-CoA in the c0bf. Glutaconyl-1-CoA carboxy-lyase (EC 4.1.1.70, 7.2.4.e), no gene assigned.

Genes: fig|6666666.1104745.peg.1707, fig|6666666.1104745.peg.1158, fig|6666666.1104745.peg.433, fig|6666666.1032887.peg.3544, fig|6666666.1032887.peg.2174, fig|6666666.1032887.peg.126